One subsystem of fisetin_model (AndrasHartmann/OptPipe), a genome-scale metabolic model of an organism or community that the file does not name: 16 reactions and 16 genes.

reaction | equation | compartment | EC | gene rule | PMID
aroG | H2O + Phosphoenolpyruvate + D-Erythrose 4-phosphate -> 3 H+ + Phosphate + 2-Dehydro-3-deoxy-D-arabino-heptonate 7-phosphate | cytoplasm | - | aroG | -
aroB | 2-Dehydro-3-deoxy-D-arabino-heptonate 7-phosphate -> 3 H+ + Phosphate + 3-Dehydroquinate | cytoplasm | - | aroB | -
aroQ | 3-Dehydroquinate -> H2O + 3-Dehydroshikimate | cytoplasm | - | aroQ | -
aroE | H+ + NADPH + 3-Dehydroshikimate -> NADP+ + Shikimate | cytoplasm | - | aroE | -
aroK | ATP C10H12N5O13P3 + Shikimate -> ADP C10H12N5O10P2 + Shikimate 5-phosphate | cytoplasm | - | aroK | -
aroA | Phosphoenolpyruvate + Shikimate 5-phosphate -> 3 H+ + Phosphate + 5-O-(1-Carboxyvinyl)-3-phosphoshikimate | cytoplasm | - | aroA | -
aroC | 5-O-(1-Carboxyvinyl)-3-phosphoshikimate -> 3 H+ + Phosphate + Chorismate | cytoplasm | - | aroC | -
csm | Chorismate -> Prephenate | cytoplasm | - | csm | -
tyrA | NAD+ + Prephenate -> H+ + NADH + CO2 + 3-(4-Hydroxyphenyl)pyruvate | cytoplasm | - | tyrA | -
r2.6.1.57 | L-Glutamate + 3-(4-Hydroxyphenyl)pyruvate -> 2-Oxoglutarate + L-Tyrosine | cytoplasm | - | r2.6.1.57 | -
pheA | Prephenate -> H2O + CO2 + Phenylpyruvate | cytoplasm | - | pheA | -
trpEG | L-Glutamine + Chorismate -> Pyruvate + L-Glutamate + Anthranilate | cytoplasm | - | trpEG | -
trpD | 5-Phospho-alpha-D-ribose 1-diphosphate + Anthranilate -> Diphosphate + N-(5-Phospho-D-ribosyl)anthranilate | cytoplasm | - | trpD | -
trpC | N-(5-Phospho-D-ribosyl)anthranilate -> 1-(2-Carboxyphenylamino)-1-deoxy-D-ribulose 5-phosphate | cytoplasm | - | trpC | -
trpA | 1-(2-Carboxyphenylamino)-1-deoxy-D-ribulose 5-phosphate -> H2O + CO2 + C'-(3-Indolyl)-glycerol 3-phosphate | cytoplasm | - | trpA | -
trpB | L-Serine + C'-(3-Indolyl)-glycerol 3-phosphate <-> H2O + Glyceraldehyde 3-phosphate + L-Tryptophan | cytoplasm | - | trpB | -

Subsystem: Tyrosine Tryptophan and Phenylalanine Metabolism